bin5.fa_assembly.RAST.mdl (vicru93/Community-scale-metabolic-modelling-in-AD): Exchange and demand reactions
Organism: an organism or community that the file does not name
74 reactions.

Boundary reactions, extracellular space, both ways: Propionate; L-Lactate; crotonobetaine; Sulfate; BET; Cbl; Fe-enterochlin; Co2+; Enterobactin; Ca2+; Butyro-betaine; Nicotinamide ribonucleotide; LACT; Acetaldehyde; H2O; fe3; H2S2O3; L-Methionine; D-Alanine; H2S; Ethanol; Riboflavin; Choline; O2; L-Glutamate; Cu2+; L-Proline; Fe2+; CoA; Cd2+; Thiamin; H+; Phosphate; Zn2+; D-Lactate; Formate; XAN; PPi; GMP; AMP; Citrate; Nitrite; Succinate; L-Tryptophan; Cl-; CO2; ARSENOBETAINE; ABEE; Mn2+; NADP; K+; Pb; Chorismate; Na+; Sulfite; Pyruvate; 6-Phospho-D-gluconate; Acetoacetate; Butyrate; L-Aspartate; Molybdate; NH3; Methanol; Tetrathionate; Palmitate; Acetate; Fumarate; Mg; L-Alanine; Hg2+; 4-Hydroxybenzoate; 4-Hydroxybutanoate.
Boundary reactions, cytosol, leaves the system: Biomass; glycogen(n-1).